Heme synthesis in Enterococcus faecalis B1618
Subsystem of AGORA2 Enterococcus faecalis B1618, a genome-scale metabolic model of Enterococcus faecalis B1618, version 2.01. It holds 7 reactions and 2 genes.

1. Ferrochelatase, Cytosol
   Fe2+ + Protoporphyrin -> 2 proton + Protoheme  (cytosol)
   Genes: S9A_RS13730
   MetaNetX MNXR70157

2. glutamate-1-semialdehyde aminotransferase, EC 5.4.3.8
   L-Glutamate 1-semialdehyde <-> 5-Amino-4-oxopentanoate  (cytosol)
   MetaNetX MNXR2422

3. Porphobilinogen Synthase, EC 4.2.1.24
   2 5-Amino-4-oxopentanoate -> 2 Water + proton + Porphobilinogen  (cytosol)
   Rhea 24067; KEGG R00036; MetaNetX MNXR103095

4. Hydroxymethylbilane Synthase, EC 2.5.1.61, 4.3.1.8
   Water + 4 Porphobilinogen -> Hydroxymethylbilane + 4 Ammonium  (cytosol)
   Rhea 13188; KEGG R00084; MetaNetX MNXR100658

5. Uroporphyrinogen-Iii Synthase, EC 4.2.1.75
   Hydroxymethylbilane -> Water + Uroporphyrinogen III  (cytosol)
   KEGG R03165; MetaNetX MNXR105139

6. Uroporphyrinogen Decarboxylase (Uroporphyrinogen Iii), EC 4.1.1.37
   4 proton + Uroporphyrinogen III -> 4 Carbon dioxide + Coproporphyrinogen III  (cytosol)
   KEGG R03197; MetaNetX MNXR105140

7. Coproporphyrinogen Oxidase (O2 Required), EC 1.3.3.3
   Coproporphyrinogen III + 2 proton + O2 -> 2 Carbon dioxide + 2 Water + Protoporphyrinogen IX  (cytosol)
   Genes: S9A_RS10470
   Rhea 18260; KEGG R03220; MetaNetX MNXR96880

Genes: S9A_RS10470, S9A_RS13730